Pathway: Ribosome - Arthrobacter sp. PGP41
KEGG pathway arth03010
Organism: Arthrobacter sp. PGP41 (Prokaryotes > Bacteria > Actinomycetota > Arthrobacter)
Projected from a reference pathway through KEGG orthologs, so not all of it need apply to this organism.
Class: Genetic Information Processing > Translation

Genes
- C3B78_03505: 16S ribosomal RNA [K01977]
- C3B78_07170: 16S ribosomal RNA [K01977]
- C3B78_18585: 16S ribosomal RNA [K01977]
- C3B78_18610: 16S ribosomal RNA [K01977]
- C3B78_03510: 23S ribosomal RNA [K01980]
- C3B78_07175: 23S ribosomal RNA [K01980]
- C3B78_18580: 23S ribosomal RNA [K01980]
- C3B78_18605: 23S ribosomal RNA [K01980]
- rrf (C3B78_03515): 5S ribosomal RNA [K01985]
- rrf (C3B78_07180): 5S ribosomal RNA [K01985]
- rrf (C3B78_18575): 5S ribosomal RNA [K01985]
- rrf (C3B78_18600): 5S ribosomal RNA [K01985]
- C3B78_09720: 30S ribosomal protein S1 [K02945]
- rpsB (C3B78_06520): 30S ribosomal protein S2 [K02967]
- C3B78_14225: 30S ribosomal protein S3 [K02982]
- C3B78_10790: 30S ribosomal protein S4 [K02986]
- C3B78_14175: 30S ribosomal protein S5 [K02988]
- C3B78_19360: 30S ribosomal protein S6 [K02990]
- C3B78_14280: 30S ribosomal protein S7 [K02992]
- C3B78_14190: 30S ribosomal protein S8 [K02994]
- C3B78_14000: 30S ribosomal protein S9 [K02996]
- C3B78_14260: 30S ribosomal protein S10 [K02946]
- C3B78_14125: 30S ribosomal protein S11 [K02948]
- C3B78_14285: 30S ribosomal protein S12 [K02950]
- C3B78_14130: 30S ribosomal protein S13 [K02952]
- C3B78_18615: 30S ribosomal protein S14 [K02954]
- C3B78_06805: 30S ribosomal protein S15 [K02956]
- C3B78_12005: 30S ribosomal protein S16 [K02959]
- C3B78_14210: 30S ribosomal protein S17 [K02961]
- rpsR (C3B78_19350): 30S ribosomal protein S18 [K02963]
- C3B78_14235: 30S ribosomal protein S19 [K02965]
- C3B78_10535: 30S ribosomal protein S20 [K02968]
- C3B78_14330: 50S ribosomal protein L1 [K02863]
- C3B78_14240: 50S ribosomal protein L2 [K02886]
- C3B78_14255: 50S ribosomal protein L3 [K02906]
- C3B78_14250: 50S ribosomal protein L4 [K02926]
- C3B78_14195: 50S ribosomal protein L5 [K02931]
- C3B78_14185: 50S ribosomal protein L6 [K02933]
- C3B78_19345: 50S ribosomal protein L9 [K02939]
- C3B78_14315: 50S ribosomal protein L10 [K02864]
- rplK (C3B78_14335): 50S ribosomal protein L11 [K02867]
- C3B78_14310: 50S ribosomal protein L7/L12 [K02935]
- C3B78_14005: 50S ribosomal protein L13 [K02871]
- C3B78_14205: 50S ribosomal protein L14 [K02874]
- C3B78_14165: 50S ribosomal protein L15 [K02876]
- C3B78_14220: 50S ribosomal protein L16 [K02878]
- C3B78_14115: 50S ribosomal protein L17 [K02879]
- C3B78_14180: 50S ribosomal protein L18 [K02881]
- rplS (C3B78_11985): 50S ribosomal protein L19 [K02884]
- C3B78_07020: 50S ribosomal protein L20 [K02887]
- rplU (C3B78_11585): 50S ribosomal protein L21 [K02888]
- C3B78_14230: 50S ribosomal protein L22 [K02890]
- C3B78_14245: 50S ribosomal protein L23 [K02892]
- C3B78_14200: 50S ribosomal protein L24 [K02895]
- C3B78_05975: 50S ribosomal protein L25 [K02897]
- C3B78_11580: 50S ribosomal protein L27 [K02899]
- rpmB (C3B78_18625): 50S ribosomal protein L28 [K02902]
- C3B78_14215: 50S ribosomal protein L29 [K02904]
- C3B78_14170: 50S ribosomal protein L30 [K02907]
- C3B78_10030: type [K02909]
- rpmF (C3B78_12080): 50S ribosomal protein L32 [K02911]
- rpmG (C3B78_18620): 50S ribosomal protein L33 [K02913]
- C3B78_19585: 50S ribosomal protein L34 [K02914]
- C3B78_07015: 50S ribosomal protein L35 [K02916]
- C3B78_09400: 50S ribosomal protein L36 2 [K02919]
- C3B78_14135: 50S ribosomal protein L36 [K02919]
- C3B78_18240: 50S ribosomal protein L36 [K02919]
